Tetracycline biosynthesis in Filifactor alocis (strain ATCC 35896 / D40 B5)
Subsystem of Path2Models BMID000000140685, a genome-scale metabolic model of Filifactor alocis (strain ATCC 35896 / D40 B5). It holds 1 reaction and 4 genes.
The model assigns no subsystems; reactions are grouped by the KEGG pathway of their KEGG reaction, so a group may be only a fragment of its pathway. Arrows are two-way because the pipeline did not curate directions.

1. Acetyl-CoA:carbon-dioxide ligase (ADP-forming), EC 6.4.1.2
   H(+) + malonyl-CoA(5-) + ADP + phosphate <=> acetyl-CoA(4-) + ATP + bicarbonate  (intracellular)
   Genes: HMPREF0389_RS06985 [HMPREF0389_00935] or accD [HMPREF0389_00936] or accC [HMPREF0389_00937] or accB [HMPREF0389_00938]
   KEGG R00742

Genes: HMPREF0389_RS06985, accD, accC, accB